Terpenoid backbone biosynthesis in Enterococcus mundtii QU 25
Subsystem of KBase model GCF_000504125.1, a genome-scale metabolic model of Enterococcus mundtii QU 25. It holds 11 reactions and 10 genes.
The model file names no subsystems; reactions are grouped by the subsystem or pathway that their identifiers have in BiGG, VMH, KEGG or MetaCyc, so a group may be only a fragment of its pathway.

reaction | equation | compartment | EC | gene rule | PMID
CTP: 2-C-Methyl-D-erythritol 4-phosphate cytidylyltransferase | CTP + 2-C-methyl-D-erythritol4-phosphate ⇌ PPi + 4--cytidine5-diphospho-2-C-methyl-D-erythritol | cytosol | 2.7.7.60 | EMQU_RS04425 | -
ATP:4-(Cytidine 5'-diphospho)-2-C-methyl-D-erythritol 2-phosphotransferase | ATP + 4--cytidine5-diphospho-2-C-methyl-D-erythritol ⇌ ADP + H+ + 2-phospho-4--cytidine5-diphospho-2-C-methyl-D-erythritol | cytosol | 2.7.1.148 | EMQU_RS13465 | -
(R)-Mevalonate:NADP+ oxidoreductase (CoA acylating) | 2 NADPH + 2 H+ + HMG-CoA → 2 NADP + CoA + Mevalonic acid | cytosol | 1.1.1.34 | - | -
ATP:(R)-mevalonate 5-phosphotransferase | ATP + Mevalonic acid ⇌ ADP + H+ + 5-phosphomevalonate | cytosol | 2.7.1.36 | EMQU_RS01180 | -
ATP:(R)-5-phosphomevalonate phosphotransferase | ATP + H+ + 5-phosphomevalonate ⇌ ADP + 5-diphosphomevalonate | cytosol | 2.7.4.2 | EMQU_RS01170 | -
ATP:(R)-5-diphosphomevalonate carboxy-lyase (adding ATP; isopentenyl-diphosphate-forming) | ATP + 5-diphosphomevalonate → ADP + Phosphate + CO2 + Isopentenyldiphosphate | cytosol | 4.1.1.33 | EMQU_RS01175 | -
trans,trans-Farnesyl-diphosphate:isopentenyl-diphosphate farnesyltranstransferase | Isopentenyldiphosphate + Farnesyldiphosphate → PPi + H+ + Geranylgeranyl diphosphate | cytosol | 2.5.1.29 | EMQU_RS13910 or EMQU_RS13915 | -
Isopentenyl-diphosphate delta3-delta2-isomerase | Isopentenyldiphosphate ⇌ DMAPP | cytosol | 5.3.3.2 | EMQU_RS01165 | -
Dimethylallyl-diphosphate:isopentenyl-diphosphate | Isopentenyldiphosphate + DMAPP → PPi + H+ + Geranyldiphosphate | cytosol | 2.5.1.1 | EMQU_RS04100 | -
Geranyl-diphosphate:isopentenyl-diphosphate geranyltrans-transferase | Isopentenyldiphosphate + Geranyldiphosphate → PPi + H+ + Farnesyldiphosphate | cytosol | 2.5.1.10 | EMQU_RS04100 | -
Undecaprenyl diphosphate synthase | 8 Isopentenyldiphosphate + Farnesyldiphosphate ⇌ 8 PPi + 8 H+ + Bactoprenyl diphosphate | cytosol | 2.5.1.31 | EMQU_RS08250 | -

Genes: EMQU_RS13910, EMQU_RS13915, EMQU_RS01165, EMQU_RS13465, EMQU_RS01175, EMQU_RS01180, EMQU_RS04425, EMQU_RS04100, EMQU_RS01170, EMQU_RS08250